S1SBMLmodel (Benjamin-Reyes-S/Constraint_Based_Models_statistics-comparison): TCA cycle
Organism: Homo sapiens
10 reactions and 22 genes.

1. PDHm Pyruvate + CoA + NAD+ --> Acetyl-CoA + CO2 + NADH + H+, EC 1.2.4.1, 2.3.1.12, 1.8.1.4, 1.2.1.104, 1.2.1.51, 1.2.4.2, 1.2.4.4, 2.3.1.168, 2.3.1.61
   NAD + Pyruvate + CoA => NADH + CO2 + Acetyl-CoA  (mitochondrion)
   Genes: (DLD and PDHA1 and DLAT and PDHB) or (PDHX and DLAT)

2. CSm Acetyl-CoA + H2O + Oxaloacetate --> Citrate + CoA, EC 2.3.3.1, 2.3.3.14, 2.3.3.16, 2.3.3.3, 4.1.3.7
   H2O + Acetyl-CoA + Oxaloacetate => H + CoA + Citrate  (mitochondrion)
   Genes: CS

3. ACONTm Citrate -> Isocitrate, EC 4.2.1.3
   Citrate <=> Isocitrate  (mitochondrion)
   Genes: ACO2

4. ICDHxm Isocitrate + NAD(+) = 2-oxoglutarate + CO(2) + NADH, EC 1.1.1.41, 1.1.1.286, 1.1.1.42, 1.1.1.87
   NAD + Isocitrate => NADH + 2-Oxoglutarate + CO2  (mitochondrion)
   Genes: IDH3G and IDH3B and IDH3A

5. ICDHyrm Isocitrate + NADP(+) -> 2-oxoglutarate + CO(2) + NADPH, EC 1.1.1.42
   NADP + Isocitrate <=> NADPH + 2-Oxoglutarate + CO2  (mitochondrion)
   Genes: IDH2 or IDH1

6. AKGDm 2-Oxoglutarate + CoA + NAD+ --> Succinyl-CoA + CO2 + NADH + H+, EC 1.2.4.2, 1.8.1.4, 2.3.1.61, 1.2.1.105, 1.2.1.52, 1.2.4.4, 2.3.1.168
   NAD + 2-Oxoglutarate + CoA => NADH + CO2 + Succinyl-CoA  (mitochondrion)
   Genes: (DLD and OGDH and DLST) or OGDH or DHTKD1

7. SUCOAS1m GTP + Succinate + CoA --> GDP + Orthophosphate + Succinyl-CoA, EC 6.2.1.4
   CoA + GTP + Succinate <=> Orthophosphate + GDP + Succinyl-CoA  (mitochondrion)
   Genes: (SUCLG1 and SUCLG2) or (SUCLA2 and SUCLG1)

8. SUCOASm ATP + Succinate + CoA --> ADP + Orthophosphate + Succinyl-CoA, EC 6.2.1.5
   ATP + CoA + Succinate <=> ADP + Orthophosphate + Succinyl-CoA  (mitochondrion)
   Genes: SUCLA2 or (SUCLG1 and SUCLG2) or (SUCLA2 and SUCLG1)

9. FUMm Fumarate + H2O --> (S)-Malate, EC 4.2.1.2
   H2O + Fumarate <=> (S)-Malate  (mitochondrion)
   Genes: FH

10. MDHm (S)-Malate + NAD+ --> Oxaloacetate + NADH + H+, EC 1.1.1.37, 1.1.1.27, 1.1.1.299, 1.1.1.82
   NAD + (S)-Malate <=> H + NADH + Oxaloacetate  (mitochondrion)
   Genes: MDH2 or MDH1 or MDH1B

Genes: DLD, PDHA1, DLAT, PDHB, PDHX, CS, ACO2, IDH3G, IDH3B, IDH3A, IDH2, IDH1, OGDH, DLST, DHTKD1, SUCLG1, SUCLG2, SUCLA2, FH, MDH2, MDH1, MDH1B